ecModel_batch (SysBioChalmers/EnzymeConstrained_humanModels): Acyl-CoA hydrolysis (part 1 of 2)
Organism: Homo sapiens
242 reactions and 5 genes.

reaction | equation | compartment | EC | gene rule | PMID
arm_HMR_0154: (arm) | H2O + propanoyl-CoA => pmet_HMR_0154 | cytosol | - | ACOT7 or ACOT2 or ACOT9 or ACOT1 | -
HMR_0154No1: (No1) | 8.4175e-07 prot_O00154 [extracellular] + pmet_HMR_0154 [cytosol] => CoA [cytosol] + H+ [cytosol] + propanoate [cytosol] | several | - | ACOT7 | -
HMR_0154No2: (No2) | 8.4175e-07 prot_P49753 [extracellular] + pmet_HMR_0154 [cytosol] => CoA [cytosol] + H+ [cytosol] + propanoate [cytosol] | several | - | ACOT2 | -
HMR_0154No3: (No3) | pmet_HMR_0154 [cytosol] + 1.5964e-07 prot_Q9Y305 [extracellular] => CoA [cytosol] + H+ [cytosol] + propanoate [cytosol] | several | - | ACOT9 | -
HMR_0154No4: (No4) | 8.4175e-07 prot_Q86TX2 [extracellular] + pmet_HMR_0154 [cytosol] => CoA [cytosol] + H+ [cytosol] + propanoate [cytosol] | several | - | ACOT1 | -
arm_HMR_0189: (arm) | H2O + lauroyl-CoA => pmet_HMR_0189 | cytosol | - | ACOT7 or ACOT2 or ACOT1 | -
HMR_0189No1: (No1) | 2.7421e-05 prot_O00154 [extracellular] + pmet_HMR_0189 [cytosol] => CoA [cytosol] + H+ [cytosol] + lauric acid [cytosol] | several | - | ACOT7 | -
HMR_0189No2: (No2) | 2.7421e-05 prot_P49753 [extracellular] + pmet_HMR_0189 [cytosol] => CoA [cytosol] + H+ [cytosol] + lauric acid [cytosol] | several | - | ACOT2 | -
HMR_0189No3: (No3) | 2.7421e-05 prot_Q86TX2 [extracellular] + pmet_HMR_0189 [cytosol] => CoA [cytosol] + H+ [cytosol] + lauric acid [cytosol] | several | - | ACOT1 | -
arm_HMR_0193: (arm) | H2O + tridecanoyl-CoA => pmet_HMR_0193 | cytosol | - | ACOT7 or ACOT2 or ACOT1 | -
HMR_0193No1: (No1) | 8.4175e-07 prot_O00154 [extracellular] + pmet_HMR_0193 [cytosol] => CoA [cytosol] + H+ [cytosol] + tridecylic acid [cytosol] | several | - | ACOT7 | -
HMR_0193No2: (No2) | 8.4175e-07 prot_P49753 [extracellular] + pmet_HMR_0193 [cytosol] => CoA [cytosol] + H+ [cytosol] + tridecylic acid [cytosol] | several | - | ACOT2 | -
HMR_0193No3: (No3) | 8.4175e-07 prot_Q86TX2 [extracellular] + pmet_HMR_0193 [cytosol] => CoA [cytosol] + H+ [cytosol] + tridecylic acid [cytosol] | several | - | ACOT1 | -
arm_HMR_0197: (arm) | H2O + myristoyl-CoA => pmet_HMR_0197 | cytosol | - | ACOT7 or ACOT2 or ACOT1 | -
HMR_0197No1: (No1) | 8.4175e-07 prot_O00154 [extracellular] + pmet_HMR_0197 [cytosol] => CoA [cytosol] + H+ [cytosol] + myristic acid [cytosol] | several | - | ACOT7 | -
HMR_0197No2: (No2) | 8.4175e-07 prot_P49753 [extracellular] + pmet_HMR_0197 [cytosol] => CoA [cytosol] + H+ [cytosol] + myristic acid [cytosol] | several | - | ACOT2 | -
HMR_0197No3: (No3) | 8.4175e-07 prot_Q86TX2 [extracellular] + pmet_HMR_0197 [cytosol] => CoA [cytosol] + H+ [cytosol] + myristic acid [cytosol] | several | - | ACOT1 | -
arm_HMR_0201: (arm) | (9E)-tetradecenoyl-CoA + H2O => pmet_HMR_0201 | cytosol | - | ACOT7 or ACOT2 or ACOT1 | -
HMR_0201No1: (No1) | 8.4175e-07 prot_O00154 [extracellular] + pmet_HMR_0201 [cytosol] => (9E)-tetradecenoic acid [cytosol] + CoA [cytosol] + H+ [cytosol] | several | - | ACOT7 | -
HMR_0201No2: (No2) | 8.4175e-07 prot_P49753 [extracellular] + pmet_HMR_0201 [cytosol] => (9E)-tetradecenoic acid [cytosol] + CoA [cytosol] + H+ [cytosol] | several | - | ACOT2 | -
HMR_0201No3: (No3) | 8.4175e-07 prot_Q86TX2 [extracellular] + pmet_HMR_0201 [cytosol] => (9E)-tetradecenoic acid [cytosol] + CoA [cytosol] + H+ [cytosol] | several | - | ACOT1 | -
arm_HMR_0206: (arm) | (7Z)-tetradecenoyl-CoA + H2O => pmet_HMR_0206 | cytosol | - | ACOT7 or ACOT2 or ACOT1 | -
HMR_0206No1: (No1) | 8.4175e-07 prot_O00154 [extracellular] + pmet_HMR_0206 [cytosol] => (7Z)-tetradecenoic acid [cytosol] + CoA [cytosol] + H+ [cytosol] | several | - | ACOT7 | -
HMR_0206No2: (No2) | 8.4175e-07 prot_P49753 [extracellular] + pmet_HMR_0206 [cytosol] => (7Z)-tetradecenoic acid [cytosol] + CoA [cytosol] + H+ [cytosol] | several | - | ACOT2 | -
HMR_0206No3: (No3) | 8.4175e-07 prot_Q86TX2 [extracellular] + pmet_HMR_0206 [cytosol] => (7Z)-tetradecenoic acid [cytosol] + CoA [cytosol] + H+ [cytosol] | several | - | ACOT1 | -
arm_HMR_0210: (arm) | 5-tetradecenoyl-CoA + H2O => pmet_HMR_0210 | cytosol | - | ACOT7 or ACOT2 or ACOT1 | -
HMR_0210No1: (No1) | 8.4175e-07 prot_O00154 [extracellular] + pmet_HMR_0210 [cytosol] => CoA [cytosol] + H+ [cytosol] + physeteric acid [cytosol] | several | - | ACOT7 | -
HMR_0210No2: (No2) | 8.4175e-07 prot_P49753 [extracellular] + pmet_HMR_0210 [cytosol] => CoA [cytosol] + H+ [cytosol] + physeteric acid [cytosol] | several | - | ACOT2 | -
HMR_0210No3: (No3) | 8.4175e-07 prot_Q86TX2 [extracellular] + pmet_HMR_0210 [cytosol] => CoA [cytosol] + H+ [cytosol] + physeteric acid [cytosol] | several | - | ACOT1 | -
arm_HMR_0214: (arm) | H2O + pentadecanoyl-CoA => pmet_HMR_0214 | cytosol | - | ACOT7 or ACOT2 or ACOT1 | -
HMR_0214No1: (No1) | 8.4175e-07 prot_O00154 [extracellular] + pmet_HMR_0214 [cytosol] => CoA [cytosol] + H+ [cytosol] + pentadecylic acid [cytosol] | several | - | ACOT7 | -
HMR_0214No2: (No2) | 8.4175e-07 prot_P49753 [extracellular] + pmet_HMR_0214 [cytosol] => CoA [cytosol] + H+ [cytosol] + pentadecylic acid [cytosol] | several | - | ACOT2 | -
HMR_0214No3: (No3) | 8.4175e-07 prot_Q86TX2 [extracellular] + pmet_HMR_0214 [cytosol] => CoA [cytosol] + H+ [cytosol] + pentadecylic acid [cytosol] | several | - | ACOT1 | -
arm_HMR_0223: (arm) | H2O + palmitoyl-CoA => pmet_HMR_0223 | cytosol | - | ACOT7 or ACOT2 or ACOT1 | -
HMR_0223No1: (No1) | 0.0075075 prot_O00154 [extracellular] + pmet_HMR_0223 [cytosol] => CoA [cytosol] + H+ [cytosol] + palmitate [cytosol] | several | - | ACOT7 | -
HMR_0223No2: (No2) | 0.0075075 prot_P49753 [extracellular] + pmet_HMR_0223 [cytosol] => CoA [cytosol] + H+ [cytosol] + palmitate [cytosol] | several | - | ACOT2 | -
HMR_0223No3: (No3) | 0.0075075 prot_Q86TX2 [extracellular] + pmet_HMR_0223 [cytosol] => CoA [cytosol] + H+ [cytosol] + palmitate [cytosol] | several | - | ACOT1 | -
arm_HMR_0230: (arm) | H2O + palmitoleoyl-CoA => pmet_HMR_0230 | cytosol | - | ACOT7 or ACOT2 or ACOT1 | -
HMR_0230No1: (No1) | 8.4175e-07 prot_O00154 [extracellular] + pmet_HMR_0230 [cytosol] => CoA [cytosol] + H+ [cytosol] + palmitolate [cytosol] | several | - | ACOT7 | -
HMR_0230No2: (No2) | 8.4175e-07 prot_P49753 [extracellular] + pmet_HMR_0230 [cytosol] => CoA [cytosol] + H+ [cytosol] + palmitolate [cytosol] | several | - | ACOT2 | -
HMR_0230No3: (No3) | 8.4175e-07 prot_Q86TX2 [extracellular] + pmet_HMR_0230 [cytosol] => CoA [cytosol] + H+ [cytosol] + palmitolate [cytosol] | several | - | ACOT1 | -
arm_HMR_0234: (arm) | 7-hexadecenoyl-CoA + H2O => pmet_HMR_0234 | cytosol | - | ACOT7 or ACOT2 or ACOT1 | -
HMR_0234No1: (No1) | 8.4175e-07 prot_O00154 [extracellular] + pmet_HMR_0234 [cytosol] => 7-palmitoleic acid [cytosol] + CoA [cytosol] + H+ [cytosol] | several | - | ACOT7 | -
HMR_0234No2: (No2) | 8.4175e-07 prot_P49753 [extracellular] + pmet_HMR_0234 [cytosol] => 7-palmitoleic acid [cytosol] + CoA [cytosol] + H+ [cytosol] | several | - | ACOT2 | -
HMR_0234No3: (No3) | 8.4175e-07 prot_Q86TX2 [extracellular] + pmet_HMR_0234 [cytosol] => 7-palmitoleic acid [cytosol] + CoA [cytosol] + H+ [cytosol] | several | - | ACOT1 | -
arm_HMR_0238: (arm) | H2O + heptadecanoyl-CoA => pmet_HMR_0238 | cytosol | - | ACOT7 or ACOT2 or ACOT1 | -
HMR_0238No1: (No1) | 8.4175e-07 prot_O00154 [extracellular] + pmet_HMR_0238 [cytosol] => CoA [cytosol] + H+ [cytosol] + margaric acid [cytosol] | several | - | ACOT7 | -
HMR_0238No2: (No2) | 8.4175e-07 prot_P49753 [extracellular] + pmet_HMR_0238 [cytosol] => CoA [cytosol] + H+ [cytosol] + margaric acid [cytosol] | several | - | ACOT2 | -
HMR_0238No3: (No3) | 8.4175e-07 prot_Q86TX2 [extracellular] + pmet_HMR_0238 [cytosol] => CoA [cytosol] + H+ [cytosol] + margaric acid [cytosol] | several | - | ACOT1 | -
arm_HMR_0242: (arm) | (10Z)-heptadecenoyl-CoA + H2O => pmet_HMR_0242 | cytosol | - | ACOT7 or ACOT2 or ACOT1 | -
HMR_0242No1: (No1) | 8.4175e-07 prot_O00154 [extracellular] + pmet_HMR_0242 [cytosol] => (10Z)-heptadecenoic acid [cytosol] + CoA [cytosol] + H+ [cytosol] | several | - | ACOT7 | -
HMR_0242No2: (No2) | 8.4175e-07 prot_P49753 [extracellular] + pmet_HMR_0242 [cytosol] => (10Z)-heptadecenoic acid [cytosol] + CoA [cytosol] + H+ [cytosol] | several | - | ACOT2 | -
HMR_0242No3: (No3) | 8.4175e-07 prot_Q86TX2 [extracellular] + pmet_HMR_0242 [cytosol] => (10Z)-heptadecenoic acid [cytosol] + CoA [cytosol] + H+ [cytosol] | several | - | ACOT1 | -
arm_HMR_0246: (arm) | 9-heptadecenoyl-CoA + H2O => pmet_HMR_0246 | cytosol | - | ACOT7 or ACOT2 or ACOT1 | -
HMR_0246No1: (No1) | 8.4175e-07 prot_O00154 [extracellular] + pmet_HMR_0246 [cytosol] => 9-heptadecylenic acid [cytosol] + CoA [cytosol] + H+ [cytosol] | several | - | ACOT7 | -
HMR_0246No2: (No2) | 8.4175e-07 prot_P49753 [extracellular] + pmet_HMR_0246 [cytosol] => 9-heptadecylenic acid [cytosol] + CoA [cytosol] + H+ [cytosol] | several | - | ACOT2 | -
HMR_0246No3: (No3) | 8.4175e-07 prot_Q86TX2 [extracellular] + pmet_HMR_0246 [cytosol] => 9-heptadecylenic acid [cytosol] + CoA [cytosol] + H+ [cytosol] | several | - | ACOT1 | -
arm_HMR_0250: (arm) | H2O + stearoyl-CoA => pmet_HMR_0250 | cytosol | - | ACOT7 or ACOT2 or ACOT1 | -
HMR_0250No1: (No1) | 0.01462 prot_O00154 [extracellular] + pmet_HMR_0250 [cytosol] => CoA [cytosol] + H+ [cytosol] + stearate [cytosol] | several | - | ACOT7 | -
HMR_0250No2: (No2) | 0.01462 prot_P49753 [extracellular] + pmet_HMR_0250 [cytosol] => CoA [cytosol] + H+ [cytosol] + stearate [cytosol] | several | - | ACOT2 | -
HMR_0250No3: (No3) | 0.01462 prot_Q86TX2 [extracellular] + pmet_HMR_0250 [cytosol] => CoA [cytosol] + H+ [cytosol] + stearate [cytosol] | several | - | ACOT1 | -
arm_HMR_0256: (arm) | (13Z)-octadecenoyl-CoA + H2O => pmet_HMR_0256 | cytosol | - | ACOT7 or ACOT2 or ACOT1 | -
HMR_0256No1: (No1) | 8.4175e-07 prot_O00154 [extracellular] + pmet_HMR_0256 [cytosol] => (13Z)-octadecenoic acid [cytosol] + CoA [cytosol] + H+ [cytosol] | several | - | ACOT7 | -
HMR_0256No2: (No2) | 8.4175e-07 prot_P49753 [extracellular] + pmet_HMR_0256 [cytosol] => (13Z)-octadecenoic acid [cytosol] + CoA [cytosol] + H+ [cytosol] | several | - | ACOT2 | -
HMR_0256No3: (No3) | 8.4175e-07 prot_Q86TX2 [extracellular] + pmet_HMR_0256 [cytosol] => (13Z)-octadecenoic acid [cytosol] + CoA [cytosol] + H+ [cytosol] | several | - | ACOT1 | -
arm_HMR_0260: (arm) | cis-vaccenoyl-CoA + H2O => pmet_HMR_0260 | cytosol | - | ACOT7 or ACOT2 or ACOT1 | -
HMR_0260No1: (No1) | 8.4175e-07 prot_O00154 [extracellular] + pmet_HMR_0260 [cytosol] => cis-vaccenic acid [cytosol] + CoA [cytosol] + H+ [cytosol] | several | - | ACOT7 | -
HMR_0260No2: (No2) | 8.4175e-07 prot_P49753 [extracellular] + pmet_HMR_0260 [cytosol] => cis-vaccenic acid [cytosol] + CoA [cytosol] + H+ [cytosol] | several | - | ACOT2 | -
HMR_0260No3: (No3) | 8.4175e-07 prot_Q86TX2 [extracellular] + pmet_HMR_0260 [cytosol] => cis-vaccenic acid [cytosol] + CoA [cytosol] + H+ [cytosol] | several | - | ACOT1 | -
arm_HMR_0264: (arm) | H2O + oleoyl-CoA => pmet_HMR_0264 | cytosol | - | ACOT7 or ACOT2 or ACOT1 | -
HMR_0264No1: (No1) | 8.4175e-07 prot_O00154 [extracellular] + pmet_HMR_0264 [cytosol] => CoA [cytosol] + H+ [cytosol] + oleate [cytosol] | several | - | ACOT7 | -
HMR_0264No2: (No2) | 8.4175e-07 prot_P49753 [extracellular] + pmet_HMR_0264 [cytosol] => CoA [cytosol] + H+ [cytosol] + oleate [cytosol] | several | - | ACOT2 | -
HMR_0264No3: (No3) | 8.4175e-07 prot_Q86TX2 [extracellular] + pmet_HMR_0264 [cytosol] => CoA [cytosol] + H+ [cytosol] + oleate [cytosol] | several | - | ACOT1 | -
arm_HMR_0268: (arm) | (9E)-octadecenoyl-CoA + H2O => pmet_HMR_0268 | cytosol | - | ACOT7 or ACOT2 or ACOT1 | -
HMR_0268No1: (No1) | 8.4175e-07 prot_O00154 [extracellular] + pmet_HMR_0268 [cytosol] => CoA [cytosol] + elaidate [cytosol] + H+ [cytosol] | several | - | ACOT7 | -
HMR_0268No2: (No2) | 8.4175e-07 prot_P49753 [extracellular] + pmet_HMR_0268 [cytosol] => CoA [cytosol] + elaidate [cytosol] + H+ [cytosol] | several | - | ACOT2 | -
HMR_0268No3: (No3) | 8.4175e-07 prot_Q86TX2 [extracellular] + pmet_HMR_0268 [cytosol] => CoA [cytosol] + elaidate [cytosol] + H+ [cytosol] | several | - | ACOT1 | -
arm_HMR_0272: (arm) | (7Z)-octadecenoyl-CoA + H2O => pmet_HMR_0272 | cytosol | - | ACOT7 or ACOT2 or ACOT1 | -
HMR_0272No1: (No1) | 8.4175e-07 prot_O00154 [extracellular] + pmet_HMR_0272 [cytosol] => (7Z)-octadecenoic acid [cytosol] + CoA [cytosol] + H+ [cytosol] | several | - | ACOT7 | -
HMR_0272No2: (No2) | 8.4175e-07 prot_P49753 [extracellular] + pmet_HMR_0272 [cytosol] => (7Z)-octadecenoic acid [cytosol] + CoA [cytosol] + H+ [cytosol] | several | - | ACOT2 | -
HMR_0272No3: (No3) | 8.4175e-07 prot_Q86TX2 [extracellular] + pmet_HMR_0272 [cytosol] => (7Z)-octadecenoic acid [cytosol] + CoA [cytosol] + H+ [cytosol] | several | - | ACOT1 | -
arm_HMR_0276: (arm) | (6Z,9Z)-octadecadienoyl-CoA + H2O => pmet_HMR_0276 | cytosol | - | ACOT7 or ACOT2 or ACOT1 | -
HMR_0276No1: (No1) | 8.4175e-07 prot_O00154 [extracellular] + pmet_HMR_0276 [cytosol] => (6Z,9Z)-octadecadienoic acid [cytosol] + CoA [cytosol] + H+ [cytosol] | several | - | ACOT7 | -
HMR_0276No2: (No2) | 8.4175e-07 prot_P49753 [extracellular] + pmet_HMR_0276 [cytosol] => (6Z,9Z)-octadecadienoic acid [cytosol] + CoA [cytosol] + H+ [cytosol] | several | - | ACOT2 | -
HMR_0276No3: (No3) | 8.4175e-07 prot_Q86TX2 [extracellular] + pmet_HMR_0276 [cytosol] => (6Z,9Z)-octadecadienoic acid [cytosol] + CoA [cytosol] + H+ [cytosol] | several | - | ACOT1 | -
arm_HMR_0280: (arm) | H2O + nonadecanoyl-CoA => pmet_HMR_0280 | cytosol | - | ACOT7 or ACOT2 or ACOT1 | -
HMR_0280No1: (No1) | 8.4175e-07 prot_O00154 [extracellular] + pmet_HMR_0280 [cytosol] => CoA [cytosol] + H+ [cytosol] + nonadecylic acid [cytosol] | several | - | ACOT7 | -
HMR_0280No2: (No2) | 8.4175e-07 prot_P49753 [extracellular] + pmet_HMR_0280 [cytosol] => CoA [cytosol] + H+ [cytosol] + nonadecylic acid [cytosol] | several | - | ACOT2 | -
HMR_0280No3: (No3) | 8.4175e-07 prot_Q86TX2 [extracellular] + pmet_HMR_0280 [cytosol] => CoA [cytosol] + H+ [cytosol] + nonadecylic acid [cytosol] | several | - | ACOT1 | -
arm_HMR_0284: (arm) | eicosanoyl-CoA + H2O => pmet_HMR_0284 | cytosol | - | ACOT7 or ACOT2 or ACOT1 | -
HMR_0284No1: (No1) | 8.4175e-07 prot_O00154 [extracellular] + pmet_HMR_0284 [cytosol] => CoA [cytosol] + eicosanoate [cytosol] + H+ [cytosol] | several | - | ACOT7 | -
HMR_0284No2: (No2) | 8.4175e-07 prot_P49753 [extracellular] + pmet_HMR_0284 [cytosol] => CoA [cytosol] + eicosanoate [cytosol] + H+ [cytosol] | several | - | ACOT2 | -
HMR_0284No3: (No3) | 8.4175e-07 prot_Q86TX2 [extracellular] + pmet_HMR_0284 [cytosol] => CoA [cytosol] + eicosanoate [cytosol] + H+ [cytosol] | several | - | ACOT1 | -
arm_HMR_0290: (arm) | (13Z)-eicosenoyl-CoA + H2O => pmet_HMR_0290 | cytosol | - | ACOT7 or ACOT2 or ACOT1 | -
HMR_0290No1: (No1) | 8.4175e-07 prot_O00154 [extracellular] + pmet_HMR_0290 [cytosol] => (13Z)-eicosenoic acid [cytosol] + CoA [cytosol] + H+ [cytosol] | several | - | ACOT7 | -
HMR_0290No2: (No2) | 8.4175e-07 prot_P49753 [extracellular] + pmet_HMR_0290 [cytosol] => (13Z)-eicosenoic acid [cytosol] + CoA [cytosol] + H+ [cytosol] | several | - | ACOT2 | -
HMR_0290No3: (No3) | 8.4175e-07 prot_Q86TX2 [extracellular] + pmet_HMR_0290 [cytosol] => (13Z)-eicosenoic acid [cytosol] + CoA [cytosol] + H+ [cytosol] | several | - | ACOT1 | -
arm_HMR_0294: (arm) | (11Z)-eicosenoyl-CoA + H2O => pmet_HMR_0294 | cytosol | - | ACOT7 or ACOT2 or ACOT1 | -
HMR_0294No1: (No1) | 8.4175e-07 prot_O00154 [extracellular] + pmet_HMR_0294 [cytosol] => cis-gondoic acid [cytosol] + CoA [cytosol] | several | - | ACOT7 | -
HMR_0294No2: (No2) | 8.4175e-07 prot_P49753 [extracellular] + pmet_HMR_0294 [cytosol] => cis-gondoic acid [cytosol] + CoA [cytosol] | several | - | ACOT2 | -
HMR_0294No3: (No3) | 8.4175e-07 prot_Q86TX2 [extracellular] + pmet_HMR_0294 [cytosol] => cis-gondoic acid [cytosol] + CoA [cytosol] | several | - | ACOT1 | -
arm_HMR_0298: (arm) | 9-eicosenoyl-CoA + H2O => pmet_HMR_0298 | cytosol | - | ACOT7 or ACOT2 or ACOT1 | -
HMR_0298No1: (No1) | 8.4175e-07 prot_O00154 [extracellular] + pmet_HMR_0298 [cytosol] => 9-eicosenoic acid [cytosol] + CoA [cytosol] + H+ [cytosol] | several | - | ACOT7 | -
HMR_0298No2: (No2) | 8.4175e-07 prot_P49753 [extracellular] + pmet_HMR_0298 [cytosol] => 9-eicosenoic acid [cytosol] + CoA [cytosol] + H+ [cytosol] | several | - | ACOT2 | -
HMR_0298No3: (No3) | 8.4175e-07 prot_Q86TX2 [extracellular] + pmet_HMR_0298 [cytosol] => 9-eicosenoic acid [cytosol] + CoA [cytosol] + H+ [cytosol] | several | - | ACOT1 | -
arm_HMR_0302: (arm) | (8Z,11Z)-eicosadienoyl-CoA + H2O => pmet_HMR_0302 | cytosol | - | ACOT7 or ACOT2 or ACOT1 | -
HMR_0302No1: (No1) | 8.4175e-07 prot_O00154 [extracellular] + pmet_HMR_0302 [cytosol] => 8,11-eicosadienoic acid [cytosol] + CoA [cytosol] + H+ [cytosol] | several | - | ACOT7 | -
HMR_0302No2: (No2) | 8.4175e-07 prot_P49753 [extracellular] + pmet_HMR_0302 [cytosol] => 8,11-eicosadienoic acid [cytosol] + CoA [cytosol] + H+ [cytosol] | several | - | ACOT2 | -
HMR_0302No3: (No3) | 8.4175e-07 prot_Q86TX2 [extracellular] + pmet_HMR_0302 [cytosol] => 8,11-eicosadienoic acid [cytosol] + CoA [cytosol] + H+ [cytosol] | several | - | ACOT1 | -
arm_HMR_0306: (arm) | (5Z,8Z,11Z)-eicosatrienoyl-CoA + H2O => pmet_HMR_0306 | cytosol | - | ACOT7 or ACOT2 or ACOT1 | -
HMR_0306No1: (No1) | 8.4175e-07 prot_O00154 [extracellular] + pmet_HMR_0306 [cytosol] => CoA [cytosol] + mead acid [cytosol] | several | - | ACOT7 | -
HMR_0306No2: (No2) | 8.4175e-07 prot_P49753 [extracellular] + pmet_HMR_0306 [cytosol] => CoA [cytosol] + mead acid [cytosol] | several | - | ACOT2 | -
HMR_0306No3: (No3) | 8.4175e-07 prot_Q86TX2 [extracellular] + pmet_HMR_0306 [cytosol] => CoA [cytosol] + mead acid [cytosol] | several | - | ACOT1 | -
arm_HMR_0310: (arm) | H2O + heneicosanoyl-CoA => pmet_HMR_0310 | cytosol | - | ACOT7 or ACOT2 or ACOT1 | -
HMR_0310No1: (No1) | 8.4175e-07 prot_O00154 [extracellular] + pmet_HMR_0310 [cytosol] => CoA [cytosol] + H+ [cytosol] + henicosanoic acid [cytosol] | several | - | ACOT7 | -
HMR_0310No2: (No2) | 8.4175e-07 prot_P49753 [extracellular] + pmet_HMR_0310 [cytosol] => CoA [cytosol] + H+ [cytosol] + henicosanoic acid [cytosol] | several | - | ACOT2 | -
HMR_0310No3: (No3) | 8.4175e-07 prot_Q86TX2 [extracellular] + pmet_HMR_0310 [cytosol] => CoA [cytosol] + H+ [cytosol] + henicosanoic acid [cytosol] | several | - | ACOT1 | -
arm_HMR_0314: (arm) | docosanoyl-CoA + H2O => pmet_HMR_0314 | cytosol | - | ACOT7 or ACOT2 or ACOT1 | -
HMR_0314No1: (No1) | 8.4175e-07 prot_O00154 [extracellular] + pmet_HMR_0314 [cytosol] => behenic acid [cytosol] + CoA [cytosol] + H+ [cytosol] | several | - | ACOT7 | -
HMR_0314No2: (No2) | 8.4175e-07 prot_P49753 [extracellular] + pmet_HMR_0314 [cytosol] => behenic acid [cytosol] + CoA [cytosol] + H+ [cytosol] | several | - | ACOT2 | -
HMR_0314No3: (No3) | 8.4175e-07 prot_Q86TX2 [extracellular] + pmet_HMR_0314 [cytosol] => behenic acid [cytosol] + CoA [cytosol] + H+ [cytosol] | several | - | ACOT1 | -
arm_HMR_0320: (arm) | (13Z)-docosenoyl-CoA + H2O => pmet_HMR_0320 | cytosol | - | ACOT7 or ACOT2 or ACOT1 | -
HMR_0320No1: (No1) | 8.4175e-07 prot_O00154 [extracellular] + pmet_HMR_0320 [cytosol] => cis-erucic acid [cytosol] + CoA [cytosol] + H+ [cytosol] | several | - | ACOT7 | -
HMR_0320No2: (No2) | 8.4175e-07 prot_P49753 [extracellular] + pmet_HMR_0320 [cytosol] => cis-erucic acid [cytosol] + CoA [cytosol] + H+ [cytosol] | several | - | ACOT2 | -